Murein Recycling in an organism or community that the file does not name
Subsystem of NGO_557 (aimeepotter/Gc_GENRE_2022), a genome-scale metabolic model of an organism or community that the file does not name. It holds 28 reactions and 18 genes.
The model file names no subsystems; reactions are grouped by the subsystem or pathway that their identifiers have in BiGG, VMH, KEGG or MetaCyc, so a group may be only a fragment of its pathway.

1. Murein D,D-endopeptidase (murein5px4p) (periplasm) (MDDEP3pp)
   H2O + two-disacharide-linked-murein-units-pentapeptide-crosslinked-tetrapeptide-A2pm-D-ala--middle-of-chain → two-linked-disacharide-pentapeptide-and-tetrapeptide-murein-units-uncrosslinked-middle-of-chain  (periplasm)
   Genes: NGO0327 or NGO0107 or NGO0443

2. Murein D,D-endopeptidase (murein4px4px4p) (periplasm) (MDDEP4pp)
   H2O + three-disacharide-linked-murein-units-tetrapeptide-crosslinked-tetrapeptide-A2pm-D-ala--tetrapeptide-corsslinked-tetrapeptide-A2pm-D-ala--middle-of-chain → three-disacharide-linked-murein-units-tetrapeptide-crosslinked-tetrapeptide-A2pm-D-ala--one-uncrosslinked-tetrapaptide--middle-of-chain  (periplasm)
   Genes: NGO0327 or NGO0107 or NGO0443

3. Murein lytic transglycosylase (murein4px4p4p) (periplasm) (MLTGY4pp)
   three-disacharide-linked-murein-units-tetrapeptide-crosslinked-tetrapeptide-A2pm-D-ala--one-uncrosslinked-tetrapaptide--middle-of-chain → N-Acetyl-D-glucosamine-anhydrous-N-Acetylmuramyl-tetrapeptide + two-disacharide-linked-murein-units-tetrapeptide-corsslinked-tetrapeptide-A2pm-D-ala--middle-of-chain  (periplasm)
   Genes: NGO0608 or NGO1033 or NGO0626 or NGO2048

4. N-Acetyl-D-glucosamine(anhydrous)N-Acetylmuramyl-tetrapeptide amidase (periplasm) (AGM4PApp)
   N-Acetyl-D-glucosamine-anhydrous-N-Acetylmuramyl-tetrapeptide + H2O → L-alanine-D-glutamate-meso-2-6-diaminoheptanedioate-D-alanine + N-Acetyl-D-glucosamine-anhydrous-N-Acetylmuramic-acid  (periplasm)
   Genes: NGO1502

5. GlcNAc-anhMurNAc transport in via proton symport (periplasm) (AGMt2pp)
   N-Acetyl-D-glucosamine-anhydrous-N-Acetylmuramic-acid [periplasm] + H [periplasm] → N-Acetyl-D-glucosamine-anhydrous-N-Acetylmuramic-acid [cytosol] + H [cytosol]
   Genes: NGO1599

6. N-Acetyl-D-glucosamine(anhydrous)N-Acetylmuramyl beta -1,4-N-acetylglucosaminidase (AGMH)
   N-Acetyl-D-glucosamine-anhydrous-N-Acetylmuramic-acid + H2O → N-Acetyl-D-glucosamine + 1-6-anhydrous-N-Acetylmuramate  (cytosol)
   Genes: NGO0135

7. 1,6-anhydrous-N-Acetylmuramate kinase (ANHMK)
   1-6-anhydrous-N-Acetylmuramate + ATP + H2O → N-acetylmuramate-6-phosphate + ADP + H  (cytosol)
   Genes: NGO1583

8. N-Acetyl-D-glucosamine(anhydrous)N-Acetylmuramyl-tetrapeptide L,D-carboxypeptidase (periplasmic) (AGM4PCPpp)
   N-Acetyl-D-glucosamine-anhydrous-N-Acetylmuramyl-tetrapeptide + H2O → D-Alanine + N-Acetyl-D-glucosamine-anhydrous-N-Acetylmuramyl-tripeptide  (periplasm)
   Genes: Blank

9. N-Acetyl-D-glucosamine(anhydrous)N-Acetylmuramyl-tripeptide amidase (periplasm) (AGM3PApp)
   N-Acetyl-D-glucosamine-anhydrous-N-Acetylmuramyl-tripeptide + H2O → L-alanine-D-glutamate-meso-2-6-diaminoheptanedioate + N-Acetyl-D-glucosamine-anhydrous-N-Acetylmuramic-acid  (periplasm)
   Genes: NGO1502

10. GlcNAc-anhMurNAc tripeptide transport in via proton symport (periplasm) (AGM3Pt2pp)
   N-Acetyl-D-glucosamine-anhydrous-N-Acetylmuramyl-tripeptide [periplasm] + H [periplasm] → N-Acetyl-D-glucosamine-anhydrous-N-Acetylmuramyl-tripeptide [cytosol] + H [cytosol]
   Genes: NGO1599

11. N-Acetyl-D-glucosamine(anhydrous)N-Acetylmuramyl-tripeptide amidase (AGM3PA)
   N-Acetyl-D-glucosamine-anhydrous-N-Acetylmuramyl-tripeptide + H2O → L-alanine-D-glutamate-meso-2-6-diaminoheptanedioate + N-Acetyl-D-glucosamine-anhydrous-N-Acetylmuramic-acid  (cytosol)
   Genes: NGO0237

12. L-alanyl-gamma-D-glutamyl-meso-diaminopimelate hydrolase (LADGMDH)
   L-alanine-D-glutamate-meso-2-6-diaminoheptanedioate + H2O → meso-2-6-Diaminoheptanedioate + L-alanine-D-glutamate  (cytosol)
   Genes: NGO0845

13. UDP-N-acetylmuramate:L-alanyl-gamma-D-glutamyl-meso-diaminopimelate ligase (UM3PL)
   L-alanine-D-glutamate-meso-2-6-diaminoheptanedioate + ATP + UDP-N-acetylmuramate → ADP + H + Phosphate + UDP-N-acetylmuramoyl-L-alanyl-D-gamma-glutamyl-meso-2-6-diaminopimelate  (cytosol)
   Genes: NGO0815 or NGO0815

14. N-Acetyl-D-glucosamine(anhydrous)N-Acetylmuramyl-tripeptide beta -1,4-N-acetylglucosaminidase (AGM3PH)
   N-Acetyl-D-glucosamine-anhydrous-N-Acetylmuramyl-tripeptide + H2O → N-Acetyl-D-glucosamine + 1-6-anhydrous-N-Acetylmuramyl-tripeptide  (cytosol)
   Genes: NGO0135

15. Anhydrous-N-Acetylmuramyl-tripeptide amidase (AM3PA)
   1-6-anhydrous-N-Acetylmuramyl-tripeptide + H2O → L-alanine-D-glutamate-meso-2-6-diaminoheptanedioate + 1-6-anhydrous-N-Acetylmuramate  (cytosol)
   Genes: NGO0237

16. GlcNAc-anhMurNAc tetrapeptide transport in via proton symport (periplasm) (AGM4Pt2pp)
   N-Acetyl-D-glucosamine-anhydrous-N-Acetylmuramyl-tetrapeptide [periplasm] + H [periplasm] → N-Acetyl-D-glucosamine-anhydrous-N-Acetylmuramyl-tetrapeptide [cytosol] + H [cytosol]
   Genes: NGO1599

17. N-Acetyl-D-glucosamine(anhydrous)N-Acetylmuramyl-tetrapeptide amidase (AGM4PA)
   N-Acetyl-D-glucosamine-anhydrous-N-Acetylmuramyl-tetrapeptide + H2O → L-alanine-D-glutamate-meso-2-6-diaminoheptanedioate-D-alanine + N-Acetyl-D-glucosamine-anhydrous-N-Acetylmuramic-acid  (cytosol)
   Genes: NGO0237

18. UDP-N-acetylmuramate:L-alanyl-gamma-D-glutamyl-meso-diaminopimelate-D-alanine ligase (UM4PL)
   L-alanine-D-glutamate-meso-2-6-diaminoheptanedioate-D-alanine + ATP + UDP-N-acetylmuramate → ADP + H + Phosphate + UDP-N-acetylmuramoyl-L-alanyl-D-gamma-glutamyl-meso-2-6-diaminopimelate-D-alanine  (cytosol)
   Genes: NGO0815 or NGO0815

19. UDP-N-acetylmuramoyl-L-alanyl-D-gamma-glutamyl-meso-2,6-diaminopimelate-D-alanine L,D-carboxypeptidase (UM4PCP)
   H2O + UDP-N-acetylmuramoyl-L-alanyl-D-gamma-glutamyl-meso-2-6-diaminopimelate-D-alanine → D-Alanine + UDP-N-acetylmuramoyl-L-alanyl-D-gamma-glutamyl-meso-2-6-diaminopimelate  (cytosol)
   Genes: NGO1274

20. N-Acetyl-D-glucosamine(anhydrous)N-Acetylmuramyl-tetrapeptide L,D-carboxypeptidase (AGM4PCP)
   N-Acetyl-D-glucosamine-anhydrous-N-Acetylmuramyl-tetrapeptide + H2O → D-Alanine + N-Acetyl-D-glucosamine-anhydrous-N-Acetylmuramyl-tripeptide  (cytosol)
   Genes: NGO1274

21. N-Acetyl-D-glucosamine(anhydrous)N-Acetylmuramyl-tetrapeptide beta -1,4-N-acetylglucosaminidase (AGM4PH)
   N-Acetyl-D-glucosamine-anhydrous-N-Acetylmuramyl-tetrapeptide + H2O → N-Acetyl-D-glucosamine + 1-6-anhydrous-N-Acetylmuramyl-tetrapeptide  (cytosol)
   Genes: NGO0135

22. Anhydrous-N-Acetylmuramyl-tetrapeptide amidase (AM4PA)
   1-6-anhydrous-N-Acetylmuramyl-tetrapeptide + H2O → L-alanine-D-glutamate-meso-2-6-diaminoheptanedioate-D-alanine + 1-6-anhydrous-N-Acetylmuramate  (cytosol)
   Genes: NGO0237

23. Anhydrous-N-Acetylmuramyl-tetrapeptide L,D-carboxypeptidase (AM4PCP)
   1-6-anhydrous-N-Acetylmuramyl-tetrapeptide + H2O → D-Alanine + 1-6-anhydrous-N-Acetylmuramyl-tripeptide  (cytosol)
   Genes: NGO1274

24. Murein D,D-endopeptidase (murein4px4p) (periplasm) (MDDEP1pp)
   H2O + two-disacharide-linked-murein-units-tetrapeptide-corsslinked-tetrapeptide-A2pm-D-ala--middle-of-chain → two-linked-disacharide-tetrapeptide-murein-units-uncrosslinked-middle-of-chain  (periplasm)
   Genes: NGO0327 or NGO0107 or NGO0443

25. Murein lytic transglycosylase (murein4p4p) (periplasm) (MLTGY1pp)
   two-linked-disacharide-tetrapeptide-murein-units-uncrosslinked-middle-of-chain → 2 N-Acetyl-D-glucosamine-anhydrous-N-Acetylmuramyl-tetrapeptide  (periplasm)
   Genes: NGO0608 or NGO1033 or NGO0626 or NGO2048

26. Murein lytic transglycosylase (murein4p3p) (periplasm) (MLTGY2pp)
   two-linked-disacharide-tetrapeptide-and-tripeptide-murein-units-uncrosslinked-middle-of-chain → N-Acetyl-D-glucosamine-anhydrous-N-Acetylmuramyl-tripeptide + N-Acetyl-D-glucosamine-anhydrous-N-Acetylmuramyl-tetrapeptide  (periplasm)
   Genes: NGO0608 or NGO1033 or NGO0626 or NGO2048

27. Murein L,D-endopeptidase (murein5px3p) (periplasm) (MLDEP2pp)
   Two disacharide linked murein units, pentapeptide corsslinked tripeptide (A2pm->A2pm) (middle of chain) + H2O → Two linked disacharide pentapeptide and tripeptide murein units (uncrosslinked, middle of chain)  (periplasm)
   Genes: NGO0571 or NGO1686

28. Murein lytic transglycosylase (murein3p3p) (periplasm) (MLTGY3pp)
   Two linked disacharide tripeptide murein units (uncrosslinked, middle of chain) → 2 N-Acetyl-D-glucosamine-anhydrous-N-Acetylmuramyl-tripeptide  (periplasm)
   Genes: NGO0608 or NGO1033 or NGO0626 or NGO2048